KBase model GCF_000279145.1: Fatty Acid Degradation
Organism: Melioribacter roseus P3M-2
3 reactions and 2 genes.
The model file names no subsystems; reactions are grouped by the subsystem or pathway that their identifiers have in BiGG, VMH, KEGG or MetaCyc, so a group may be only a fragment of its pathway.

1. Acetyl-CoA:acetyl-CoA C-acetyltransferase (rxn00178_c0), EC 2.3.1.9
   2 Acetyl-CoA <-> CoA + Acetoacetyl-CoA  (cytosol)
   Genes: MROS_RS11360 or MROS_RS11360

2. (S)-3-Hydroxybutanoyl-CoA hydro-lyase (rxn02167_c0), EC 4.2.1.-, 4.2.1.17, 4.2.1.55
   (S)-3-Hydroxybutyryl-CoA <-> H2O + Crotonyl-CoA  (cytosol)
   Genes: MROS_RS09345

3. Fatty acid oxidation (double bond on odd num. carbon), peroxisomal (rxn09467_c0)
   8 NADH + 9 Acetyl-CoA + 7 H2O2 + 9 H+ -> 8 H2O + 8 NAD + 7 O2 + 8 CoA + Octadecenoyl-CoA  (cytosol)

Genes: MROS_RS11360, MROS_RS09345